334413.6 (emmamglass/PATHGENN): Fructose and mannose metabolism
Organism: Finegoldia magna ATCC 29328
8 reactions and 9 genes.
The model file names no subsystems; reactions are grouped by the subsystem or pathway that their identifiers have in BiGG, VMH, KEGG or MetaCyc, so a group may be only a fragment of its pathway.
Gene identifiers with a prefix, such as nga:Ngar_c29740, appear to be sequence matches in KEGG and can belong to other species.

- D-mannose-6-phosphate <=> 6-O-phosphonato-beta-D-fructofuranose in the cytosol. D-mannose-6-phosphate aldose-ketose-isomerase (EC 5.3.1.8), encoded by nga:Ngar_c29740.
- PPi + 6-O-phosphonato-beta-D-fructofuranose <=> Phosphate + H+ + 1,6-di-O-phosphonato-beta-D-fructofuranose in the cytosol. Diphosphate:Beta-D-Fructose-6-Phosphate 1-Phosphotransferase (EC 2.7.1.90), encoded by fma:FMG_0486.
- D-Allose 6-phosphate <=> Allulose 6-phosphate in the cytosol. D-Allose-6-Phosphate Aldose-Ketose-Isomerase (EC 5.3.1.-), encoded by fma:FMG_0342.
- Levan + H2O <=> D-Fructose in the cytosol. beta-D-Fructan fructohydrolase (EC 3.2.1.80), encoded by cpat:CLPA_c07400.
- D-Fructose + Protein N-pros-phosphohistidine <=> Protein histidine + D-fructose-1-phosphate in the cytosol. Protein-N(pai)-phosphohistidine:sugar N(pai)-phosphotransferase (EC 2.7.1.69), encoded by fma:FMG_1284.
- D-fructose-1-phosphate + ATP <=> ADP + H+ + D-fructose-1,6-bisphosphate in the cytosol. Fructose-1-Phosphate Kinase (EC 2.7.1.56), encoded by fma:FMG_1285 or apr:Apre_0435.
- D-fructose-1-phosphate <=> Glycerone-phosphate + D-Glyceraldehyde in the cytosol. D-Fructose 1-phosphate D-glyceraldehyde-3-phosphate-lyase (EC 4.1.2.13), encoded by fma:FMG_1283.
- D-Mannitol + Protein N-pros-phosphohistidine <=> 1-O-phosphonato-D-mannitol + Protein histidine in the cytosol. Protein-N(pai)-phosphohistidine:sugar N(pai)-phosphotransferase (EC 2.7.1.69), encoded by dat:HRM2_08670.